One subsystem of Path2Models BMID000000141979, a genome-scale metabolic model of Mycoplasma fermentans (strain M64): 2 reactions and 5 genes.
The model assigns no subsystems; reactions are grouped by the KEGG pathway of their KEGG reaction, so a group may be only a fragment of its pathway. Arrows are two-way because the pipeline did not curate directions.

- H2O + ATP + L-methionine zwitterion <=> diphosphate(3-) + S-adenosyl-L-methionine + phosphate in the intracellular. ATP:L-methionine S-adenosyltransferase (EC 2.5.1.6), encoded by MfeM64YM_0761 or MetaCyc_GH8M_794_MONOMER.
- H(+) + a DNA 5-methylcytosine + S-adenosyl-L-homocysteine <=> DNA-Cytosines + S-adenosyl-L-methionine in the intracellular. S-Adenosyl-L-methionine:DNA (cytosine-5-)-methyltransferase (EC 2.1.1.37), encoded by MfeM64YM_0826 or MetaCyc_GH8M_124_MONOMER or MetaCyc_GH8M_936_MONOMER.

Subsystem: Cysteine and methionine metabolism